G_Fructose and mannose metabolism in an organism or community that the file does not name
Subsystem of nies144 (asaldivar93/haematococcus_lacustris), a genome-scale metabolic model of an organism or community that the file does not name. It holds 3 reactions and 3 genes.

1. D-Fructose 2-phosphate phosphatase (F2PP)
   beta-D-fructose 2-phosphate + H2O → beta-D-fructose + Phosphate  (chloroplast)

2. GTP:alpha-D-mannose-1-phosphate guanylyltransferase (GAMPG)
   GTP + H+ + D-mannose 1-phosphate → GDP-D-mannose + Diphosphate  (cytoplasm)
   Genes: GFH05604.1

3. D-mannose-6-phosphate aldose-ketose-isomerase (MPAKI), EC 5.3.1.8
   D-Mannose 6-phosphate ⇌ beta-D-Fructose 6-phosphate  (cytoplasm)
   Genes: GFH10051.1 or GFH27397.1

Genes: GFH05604.1, GFH10051.1, GFH27397.1